One subsystem of Path2Models BMID000000141659, a genome-scale metabolic model of Pseudoxanthomonas suwonensis (strain 11-1): 3 reactions and 8 genes.
The model assigns no subsystems; reactions are grouped by the KEGG pathway of their KEGG reaction, so a group may be only a fragment of its pathway. Arrows are two-way because the pipeline did not curate directions.

reaction | equation | compartment | EC | gene rule | PMID
L-Alanine:NAD+ oxidoreductase (deaminating) | H2O + L-alanine zwitterion + NAD(+) <-> H(+) + NADH(2-) + NH4(+) + pyruvate | intracellular | 1.4.1.1 | Psesu_2113 or Psesu_2733 | -
L-glutamate:NAD+ oxidoreductase (deaminating) | H2O + NAD(+) + L-glutamate <-> H(+) + NADH(2-) + NH4(+) + 2-oxoglutarate | intracellular | 1.4.1.2, 1.4.1.3, 1.4.1.4 | Psesu_1456 or Psesu_0438 or Psesu_3011 or Psesu_3012 | -
(5-L-glutamyl)-peptide:taurine 5-glutamyltransferase | taurine + (5-L-Glutamyl)-peptide <-> a peptide + 5-Glutamyl-taurine | intracellular | 2.3.2.2 | Psesu_0447 or Psesu_1196 | -

Subsystem: Taurine and hypotaurine metabolism